A KEGG organism pathway
Organism: Bacillus altitudinis (Prokaryotes > Bacteria > Bacilli > Bacillus) (part 2 of 3)
Genes are placed on KEGG's reference pathway by orthology. The organism may not use every step.

Reaction sequence 16:
9) Protoporphyrinogen IX <=> Protoporphyrin. Protoporphyrinogen IX + 3 Oxygen <=> Protoporphyrin + 3 Hydrogen peroxide (R03222, EC 1.3.3.4). Catalysed by protoporphyrinogen/coproporphyrinogen III oxidase: hemY (CFN77_05105).
10) Protoporphyrin <=> Heme. Protoporphyrin + Fe2+ <=> Heme + 2 H+ (R00310, EC 4.98.1.1). Catalysed by protoporphyrin/coproporphyrin ferrochelatase: hemH (CFN77_05100).

Reaction sequence 17 (genes listed for only part of it):
1) L-Aspartate <=> 4-Phospho-L-aspartate. Reaction R00480 (CFN77_02190, dapG, CFN77_13495), as in step 1 of reaction sequence 8.
2) 4-Phospho-L-aspartate <=> L-Aspartate 4-semialdehyde. Reaction R02291 (asd), as in step 2 of reaction sequence 8.
3) L-Aspartate 4-semialdehyde <=> (2S,4S)-4-Hydroxy-2,3,4,5-tetrahydrodipicolinate. L-Aspartate 4-semialdehyde + Pyruvate <=> (2S,4S)-4-Hydroxy-2,3,4,5-tetrahydrodipicolinate + H2O (R10147, EC 4.3.3.7). Catalysed by 4-hydroxy-tetrahydrodipicolinate synthase: CFN77_01860, dapA (CFN77_08735), dapA (CFN77_15970).
4) (2S,4S)-4-Hydroxy-2,3,4,5-tetrahydrodipicolinate <=> 2,3,4,5-Tetrahydrodipicolinate. 2,3,4,5-Tetrahydrodipicolinate + NAD+ + H2O <=> (2S,4S)-4-Hydroxy-2,3,4,5-tetrahydrodipicolinate + NADH + H+ (R04198, EC 1.17.1.8). Catalysed by 4-hydroxy-tetrahydrodipicolinate reductase: CFN77_10635. Alternatively: 2,3,4,5-Tetrahydrodipicolinate + NADP+ + H2O <=> (2S,4S)-4-Hydroxy-2,3,4,5-tetrahydrodipicolinate + NADPH + H+ (R04199, EC 1.17.1.8). Catalysed by 4-hydroxy-tetrahydrodipicolinate reductase: CFN77_10635.
5) 2,3,4,5-Tetrahydrodipicolinate <=> LL-2,6-Diaminoheptanedioate. Reaction R07613. No gene is listed for this step.
6) LL-2,6-Diaminoheptanedioate <=> meso-2,6-Diaminoheptanedioate (R02735, EC 5.1.1.7). Catalysed by diaminopimelate epimerase: CFN77_15475.
7) meso-2,6-Diaminoheptanedioate <=> L-Lysine. meso-2,6-Diaminoheptanedioate <=> L-Lysine + CO2 (R00451, EC 4.1.1.20). Catalysed by diaminopimelate decarboxylase: CFN77_08680, lysA (CFN77_11095).

Reaction sequence 18:
1) Chorismate <=> Anthranilate. Chorismate + Ammonia <=> Anthranilate + Pyruvate + H2O (R00985, EC 4.1.3.27). Catalysed by anthranilate synthase component I: CFN77_10730. Alternatively: Chorismate + L-Glutamine <=> Anthranilate + Pyruvate + L-Glutamate (R00986, EC 4.1.3.27). Catalysed by anthranilate synthase component I: CFN77_10730.
2) Anthranilate <=> N-(5-Phospho-D-ribosyl)anthranilate. N-(5-Phospho-D-ribosyl)anthranilate + Diphosphate <=> Anthranilate + 5-Phospho-alpha-D-ribose 1-diphosphate (R01073, EC 2.4.2.18). Catalysed by anthranilate phosphoribosyltransferase: trpD (CFN77_10725).
3) N-(5-Phospho-D-ribosyl)anthranilate <=> 1-(2-Carboxyphenylamino)-1-deoxy-D-ribulose 5-phosphate (R03509, EC 5.3.1.24). Catalysed by phosphoribosylanthranilate isomerase: CFN77_10715.
4) 1-(2-Carboxyphenylamino)-1-deoxy-D-ribulose 5-phosphate <=> Indoleglycerol phosphate. 1-(2-Carboxyphenylamino)-1-deoxy-D-ribulose 5-phosphate <=> Indoleglycerol phosphate + CO2 + H2O (R03508, EC 4.1.1.48). Catalysed by indole-3-glycerol phosphate synthase: trpC (CFN77_10720).
5) Indoleglycerol phosphate <=> L-Tryptophan. L-Serine + Indoleglycerol phosphate <=> L-Tryptophan + D-Glyceraldehyde 3-phosphate + H2O (R02722, EC 4.2.1.20). Catalysed by tryptophan synthase alpha chain: CFN77_10705; tryptophan synthase beta chain: trpB (CFN77_10710).

Reaction sequence 19 (genes listed for only part of it):
1) Ammonia <=> L-Glutamine. ATP + L-Glutamate + Ammonia <=> ADP + Orthophosphate + L-Glutamine (R00253, EC 6.3.1.2). Catalysed by glutamine synthetase: glnA (CFN77_09025).
2) L-Glutamine <=> Carbamoyl phosphate. 2 ATP + L-Glutamine + HCO3- + H2O <=> 2 ADP + Orthophosphate + L-Glutamate + Carbamoyl phosphate (R00575, EC 6.3.5.5). Catalysed by carbamoyl-phosphate synthase large subunit: CFN77_05585, carB (CFN77_07935); carbamoyl-phosphate synthase small subunit: CFN77_05580, CFN77_07930.
3) Carbamoyl phosphate <=> L-Citrulline. Carbamoyl phosphate + L-Ornithine <=> Orthophosphate + L-Citrulline (R01398, EC 2.1.3.3). Catalysed by ornithine carbamoyltransferase: argF (CFN77_05590).
4) L-Citrulline <=> N-(L-Arginino)succinate. ATP + L-Citrulline + L-Aspartate <=> AMP + Diphosphate + N-(L-Arginino)succinate (R01954, EC 6.3.4.5). Catalysed by argininosuccinate synthase: CFN77_13850.
5) N-(L-Arginino)succinate <=> L-Arginine. N-(L-Arginino)succinate <=> Fumarate + L-Arginine (R01086, EC 4.3.2.1). Catalysed by argininosuccinate lyase: argH (CFN77_13845).
6) L-Arginine <=> CO2 + Ammonia. Reaction R13308. No gene is listed for this step.

Reaction sequence 20 (genes listed for only part of it):
1) Acetyl-CoA + Oxaloacetate <=> Citrate. Citrate + CoA <=> Acetyl-CoA + H2O + Oxaloacetate (R00351, EC 2.3.3.1, 2.3.3.5). Catalysed by citrate synthase: mmgD (CFN77_09970); 2-methylcitrate synthase: citZ (CFN77_13745).
2) Citrate <=> cis-Aconitate. Citrate <=> cis-Aconitate + H2O (R01325, EC 4.2.1.3). Catalysed by aconitate hydratase A / 2-methylisocitrate dehydratase: acnA (CFN77_09305).
3) cis-Aconitate <=> Isocitrate. Isocitrate <=> cis-Aconitate + H2O (R01900, EC 4.2.1.3). Catalysed by aconitate hydratase A / 2-methylisocitrate dehydratase: acnA.
4) Isocitrate <=> Glyoxylate. Reaction R00479. No gene is listed for this step.
5) Acetyl-CoA + Glyoxylate => (S)-Malate. Reaction R00472 or R00473 then R10612. No gene is listed for this step.
6) (S)-Malate <=> Oxaloacetate. (S)-Malate + NAD+ <=> Oxaloacetate + NADH + H+ (R00342, EC 1.1.1.37). Catalysed by malate dehydrogenase: mdh (CFN77_13735).

Reaction sequence 21:
1) Chorismate <=> Prephenate (R01715, EC 5.4.99.5). Catalysed by chorismate mutase: aroH (CFN77_10735); chorismate mutase: CFN77_12965; 3-deoxy-7-phosphoheptulonate synthase / chorismate mutase: aroF.
2) Prephenate <=> Phenylpyruvate. Prephenate <=> Phenylpyruvate + H2O + CO2 (R01373, EC 4.2.1.51). Catalysed by prephenate dehydratase: pheA (CFN77_12960).
3) Phenylpyruvate <=> L-Phenylalanine. L-Phenylalanine + 2-Oxoglutarate <=> Phenylpyruvate + L-Glutamate (R00694, EC 2.6.1.9). Catalysed by histidinol-phosphate aminotransferase: CFN77_10700.

Further reactions:
trans,trans-Farnesyl diphosphate <=> Presqualene diphosphate. 2 trans,trans-Farnesyl diphosphate <=> Diphosphate + Presqualene diphosphate (R00702, EC 2.5.1.96). Catalysed by 4,4'-diapophytoene synthase: CFN77_05410.
3-Oxo-OPC8-CoA <=> OPC6-CoA. OPC6-CoA + Acetyl-CoA <=> CoA + 3-Oxo-OPC8-CoA (R07891, EC 2.3.1.16). Catalysed by acetyl-CoA acyltransferase: CFN77_15790.
3-Oxo-OPC6-CoA <=> OPC4-CoA. OPC4-CoA + Acetyl-CoA <=> CoA + 3-Oxo-OPC6-CoA (R07895, EC 2.3.1.16). Catalysed by acetyl-CoA acyltransferase: CFN77_15790.
3-Oxo-OPC4-CoA <=> (+)-7-Isojasmonic acid CoA. (+)-7-Isojasmonic acid CoA + Acetyl-CoA <=> CoA + 3-Oxo-OPC4-CoA (R07899, EC 2.3.1.16). Catalysed by acetyl-CoA acyltransferase: CFN77_15790.
15-cis-Phytoene <=> all-trans-Phytofluene. 15-cis-Phytoene + Acceptor <=> all-trans-Phytofluene + Reduced acceptor (R09692, EC 1.3.99.28, 1.3.99.29, 1.3.99.31). Catalysed by phytoene desaturase: crtI (CFN77_05405).
all-trans-Phytofluene <=> all-trans-zeta-Carotene. all-trans-Phytofluene + Acceptor <=> all-trans-zeta-Carotene + Reduced acceptor (R04787, EC 1.3.99.28, 1.3.99.29, 1.3.99.31). Catalysed by phytoene desaturase: crtI.
all-trans-zeta-Carotene <=> all-trans-Neurosporene. all-trans-zeta-Carotene + Reduced acceptor + Oxygen <=> all-trans-Neurosporene + 2 H2O + Acceptor (R04798, EC 1.3.99.26, 1.3.99.28, 1.3.99.31). Catalysed by phytoene desaturase: crtI.
all-trans-Neurosporene <=> Lycopene. all-trans-Neurosporene + Reduced acceptor + Oxygen <=> Lycopene + Acceptor + 2 H2O (R04800, EC 1.3.99.26, 1.3.99.31). Catalysed by phytoene desaturase: crtI.
Acetyl-CoA <=> Acetoacetyl-CoA. 2 Acetyl-CoA <=> CoA + Acetoacetyl-CoA (R00238, EC 2.3.1.16, 2.3.1.9). Catalysed by acetyl-CoA C-acetyltransferase: CFN77_12680, CFN77_17820; acetyl-CoA acyltransferase: CFN77_15790.
Glycolate + Oxygen <=> Glyoxylate + Hydrogen peroxide (R00475, EC 1.1.3.15). Catalysed by glycolate dehydrogenase FAD-linked subunit: glcD (CFN77_09685); glycolate dehydrogenase iron-sulfur subunit: CFN77_09690.
Hydrogen peroxide <=> Oxygen. 2 Hydrogen peroxide <=> Oxygen + 2 H2O (R00009, EC 1.11.1.6). Catalysed by catalase: CFN77_04760, CFN77_19620.
Glycine <=> L-Serine. 5,10-Methylenetetrahydrofolate + Glycine + H2O <=> Tetrahydrofolate + L-Serine (R00945, EC 2.1.2.1). Catalysed by glycine hydroxymethyltransferase: CFN77_17670.
Hydroxypyruvate <=> D-Glycerate. D-Glycerate + NAD+ <=> Hydroxypyruvate + NADH + H+ (R01388, EC 1.1.1.26, 1.1.1.81). Catalysed by glyoxylate reductase: CFN77_15525; glyoxylate/hydroxypyruvate/2-ketogluconate reductase: CFN77_16590.
Hydroxypyruvate <=> D-Glycerate. D-Glycerate + NADP+ <=> Hydroxypyruvate + NADPH + H+ (R01392, EC 1.1.1.79, 1.1.1.81). Catalysed by glyoxylate/hydroxypyruvate/2-ketogluconate reductase: CFN77_16590.
Glycine <=> Ammonia. Glycine + Tetrahydrofolate + NAD+ <=> 5,10-Methylenetetrahydrofolate + Ammonia + CO2 + NADH + H+ (R01221, EC 1.4.1.27). Catalysed by glycine cleavage system P protein (glycine dehydrogenase) subunit 1: CFN77_11705; glycine cleavage system P protein (glycine dehydrogenase) subunit 2: CFN77_11700; dihydrolipoyl dehydrogenase: lpdA (CFN77_02680), lpdA (CFN77_06565), lpdA (CFN77_07440), lpdA (CFN77_11490); glycine cleavage system T protein (aminomethyltransferase): gcvT (CFN77_11710); glycine cleavage system H protein: CFN77_15775.
2-Methoxy-6-all-trans-polyprenyl-1,4-benzoquinol <=> 5-Methoxy-2-methyl-3-(all-trans-polyprenyl)benzene-1,4-diol. S-Adenosyl-L-methionine + 2-Methoxy-6-all-trans-polyprenyl-1,4-benzoquinol <=> S-Adenosyl-L-homocysteine + 5-Methoxy-2-methyl-3-(all-trans-polyprenyl)benzene-1,4-diol (R09737, EC 2.1.1.201). Catalysed by demethylmenaquinone methyltransferase / 2-methoxy-6-polyprenyl-1,4-benzoquinol methylase: CFN77_10765.
D-Fructose 6-phosphate <=> D-Mannose 6-phosphate. D-Mannose 6-phosphate <=> D-Fructose 6-phosphate (R00772, EC 5.3.1.8). Catalysed by mannose-6-phosphate isomerase: manA (CFN77_17170).
Anthraniloyl-CoA <=> 2-Methylquinolin-4-ol. Anthraniloyl-CoA + 2 Malonyl-CoA <=> 2-Methylquinolin-4-ol + 3 CO2 + 3 CoA (R12049, EC 2.3.1.-). Catalysed by acyl carrier protein: acpP (CFN77_08140).
Indoleglycerol phosphate <=> Indole. Indoleglycerol phosphate <=> Indole + D-Glyceraldehyde 3-phosphate (R02340, EC 4.2.1.20). Catalysed by tryptophan synthase alpha chain: CFN77_10705; tryptophan synthase beta chain: trpB.
L-Methionine <=> S-Adenosyl-L-methionine. Orthophosphate + Diphosphate + S-Adenosyl-L-methionine <=> ATP + L-Methionine + H2O (R00177, EC 2.5.1.6). Catalysed by S-adenosylmethionine synthetase: CFN77_08620, CFN77_14425.
L-4-Hydroxyphenylglycine + L-Arginine + L-Serine <=> Nocardicin G. 5 ATP + 3 L-4-Hydroxyphenylglycine + L-Arginine + L-Serine + H2O <=> 5 AMP + 5 Diphosphate + Nocardicin G + L-4-Hydroxyphenylglycyl-L-arginine (R10880). Catalysed by MbtH protein: CFN77_19555.
Fe-coproporphyrin III <=> Heme. Fe-coproporphyrin III + 2 Hydrogen peroxide <=> Heme + 2 CO2 + 4 H2O (R11522, EC 1.3.98.5). Catalysed by hydrogen peroxide-dependent heme synthase: CFN77_18045.
L-Arogenate <=> L-Phenylalanine. L-Arogenate <=> L-Phenylalanine + H2O + CO2 (R00691, EC 4.2.1.51). Catalysed by prephenate dehydratase: pheA.
Cadaverine => N-Hydroxycadaverine. Cadaverine + FADH2 + Oxygen <=> N-Hydroxycadaverine + FAD + H2O (R13598, EC 1.14.13.-). Catalysed by putrescine/cadaverine/1,3-diaminopropane N-hydroxylase: CFN77_04950, CFN77_05460.
Presqualene diphosphate <=> 4,4'-Diapophytoene. Presqualene diphosphate <=> 4,4'-Diapophytoene + Diphosphate (R09793, EC 2.5.1.96). Catalysed by 4,4'-diapophytoene synthase: CFN77_05410.
4,4'-Diapophytoene <=> 4,4'-Diaponeurosporene. 4,4'-Diapophytoene + 3 FAD <=> 4,4'-Diaponeurosporene + 3 FADH2 (R07653, EC 1.3.8.2). Catalysed by 4,4'-diapophytoene desaturase: crtI (CFN77_05400).
trans,trans-Farnesyl diphosphate <=> di-trans,poly-cis-Undecaprenyl diphosphate. trans,trans-Farnesyl diphosphate + 8 Isopentenyl diphosphate <=> di-trans,poly-cis-Undecaprenyl diphosphate + 8 Diphosphate (R06447, EC 2.5.1.31). Catalysed by undecaprenyl diphosphate synthase: CFN77_08445.
trans,trans-Farnesyl diphosphate <=> all-trans-Heptaprenyl diphosphate. trans,trans-Farnesyl diphosphate + 4 Isopentenyl diphosphate <=> all-trans-Heptaprenyl diphosphate + 4 Diphosphate (R09247, EC 2.5.1.30). Catalysed by heptaprenyl diphosphate synthase component 1: CFN77_10770; heptaprenyl diphosphate synthase component 2: hepT (CFN77_10760).
Acyl-carrier protein + Malonyl-CoA <=> Malonyl-[acyl-carrier protein]. Malonyl-CoA + Acyl-carrier protein <=> CoA + Malonyl-[acyl-carrier protein] (R01626, EC 2.3.1.39). Catalysed by [acyl-carrier-protein] S-malonyltransferase: fabD (CFN77_08130).
Acetyl-CoA <=> Malonyl-CoA. ATP + Acetyl-CoA + HCO3- <=> ADP + Orthophosphate + Malonyl-CoA (R00742, EC 6.4.1.2). Catalysed by acetyl-CoA carboxylase, biotin carboxylase subunit: CFN77_09640, accC (CFN77_11590); acetyl-CoA carboxylase carboxyl transferase subunit alpha: accA (CFN77_13775); acetyl-CoA carboxylase carboxyl transferase subunit beta: accD (CFN77_13780); acetyl-CoA carboxylase biotin carboxyl carrier protein: CFN77_09635, accB (CFN77_11595).
Acetaldehyde <=> Acetate. Acetaldehyde + NAD+ + H2O <=> Acetate + NADH + H+ (R00710, EC 1.2.1.3). Catalysed by aldehyde dehydrogenase (NAD+): CFN77_09595, CFN77_10025, CFN77_18185.
Acetate <=> Acetyl-CoA. ATP + Acetate + CoA <=> AMP + Diphosphate + Acetyl-CoA (R00235, EC 6.2.1.1). Catalysed by acetyl-CoA synthetase: CFN77_09615, CFN77_13975, acsA (CFN77_14065).
Propanoyl-CoA + Acetyl-CoA <=> 2-Methylacetoacetyl-CoA. Propanoyl-CoA + Acetyl-CoA <=> CoA + 2-Methylacetoacetyl-CoA (R00927, EC 2.3.1.16). Catalysed by acetyl-CoA acyltransferase: CFN77_15790.
Malonyl-CoA <=> Dodecanoyl-[acyl-carrier protein]. Malonyl-CoA + Acetyl-CoA <=> Dodecanoyl-[acyl-carrier protein] (R11671). Catalysed by 3-oxoacyl-[acyl-carrier protein] reductase: CFN77_06570, CFN77_06575, CFN77_07095, fabG (CFN77_08135), CFN77_08795, CFN77_13835, CFN77_15935; enoyl-[acyl-carrier protein] reductase I: fabI (CFN77_05845); [acyl-carrier-protein] S-malonyltransferase: fabD.
Oxaloacetate <=> Phosphoenolpyruvate. ATP + Oxaloacetate <=> ADP + Phosphoenolpyruvate + CO2 (R00341, EC 4.1.1.49). Catalysed by phosphoenolpyruvate carboxykinase (ATP): pckA (CFN77_14430).
sn-Glycerol 1-phosphate <=> Heptaprenylglyceryl phosphate. sn-Glycerol 1-phosphate + all-trans-Heptaprenyl diphosphate <=> Heptaprenylglyceryl phosphate + Diphosphate (R12699, EC 2.5.1.-). Catalysed by heptaprenylglyceryl phosphate synthase: CFN77_03400.
Heptaprenylglycerol <=> Diacetylheptaprenylglycerol. Heptaprenylglycerol + 2 Acetyl-CoA <=> Diacetylheptaprenylglycerol + 2 CoA (R12701, EC 2.3.1.-). Catalysed by heptaprenylglycerol acetyltransferase: CFN77_16705.
Pyruvate <=> Phosphoenolpyruvate. ATP + Pyruvate <=> ADP + Phosphoenolpyruvate (R00200, EC 2.7.1.40). Catalysed by pyruvate kinase: pyk (CFN77_13765).
Pyruvate <=> Acetyl-CoA. Pyruvate + CoA + NAD+ <=> Acetyl-CoA + CO2 + NADH + H+ (R00209, EC 1.2.1.104). Catalysed by pyruvate dehydrogenase E1 component subunit alpha: pdhA (CFN77_07425); pyruvate dehydrogenase E1 component subunit beta: CFN77_07430; dihydrolipoyl dehydrogenase: lpdA; pyruvate dehydrogenase E2 component (dihydrolipoyllysine-residue acetyltransferase): CFN77_02675, CFN77_06560, CFN77_07435.
L-Tyrosine <=> 3-(4-Hydroxyphenyl)pyruvate. L-Tyrosine + 2-Oxoglutarate <=> 3-(4-Hydroxyphenyl)pyruvate + L-Glutamate (R00734, EC 2.6.1.9). Catalysed by histidinol-phosphate aminotransferase: CFN77_10700.
Dimethylallyl diphosphate <=> tRNA containing 6-isopentenyladenosine. Dimethylallyl diphosphate + tRNA adenine <=> Diphosphate + tRNA containing 6-isopentenyladenosine (R01122, EC 2.5.1.75). Catalysed by tRNA dimethylallyltransferase: miaA (CFN77_08960).
Dimethylallyl diphosphate <=> 1-Hydroxy-2-methyl-2-butenyl 4-diphosphate. Dimethylallyl diphosphate + 2 Oxidized ferredoxin + H2O <=> 1-Hydroxy-2-methyl-2-butenyl 4-diphosphate + 2 Reduced ferredoxin + 2 H+ (R08210, EC 1.17.7.4). Catalysed by 4-hydroxy-3-methylbut-2-en-1-yl diphosphate reductase: CFN77_12020.
Menaquinone <=> Menaquinol. Menaquinone + H+ + NADH <=> Menaquinol + NAD+ (R02964, EC 1.6.5.2). Catalysed by NAD(P)H dehydrogenase (quinone): CFN77_02245, CFN77_13950; NAD(P)H dehydrogenase (quinone): CFN77_04595, CFN77_19625; NAD(P)H dehydrogenase (quinone): CFN77_09155.
Isochorismate <=> (2S,3S)-2,3-Dihydro-2,3-dihydroxybenzoate. Isochorismate + H2O <=> (2S,3S)-2,3-Dihydro-2,3-dihydroxybenzoate + Pyruvate (R03037, EC 3.3.2.1). Catalysed by bifunctional isochorismate lyase / aryl carrier protein: CFN77_19545.
(2S,3S)-2,3-Dihydro-2,3-dihydroxybenzoate <=> 2,3-Dihydroxybenzoate. (2S,3S)-2,3-Dihydro-2,3-dihydroxybenzoate + NAD+ <=> 2,3-Dihydroxybenzoate + NADH + H+ (R01505, EC 1.3.1.28). Catalysed by 2,3-dihydro-2,3-dihydroxybenzoate dehydrogenase: CFN77_19530.
2,3-Dihydroxybenzoate <=> Enterochelin. 6 ATP + 3 2,3-Dihydroxybenzoate + 3 L-Serine <=> Enterochelin + 6 AMP + 6 Diphosphate (R07644, EC 6.3.2.14). Catalysed by bifunctional isochorismate lyase / aryl carrier protein: CFN77_19545; 2,3-dihydroxybenzoate---[aryl-carrier protein] ligase: CFN77_19540.
Phylloquinol <=> Phylloquinone. Phylloquinone + NADH + H+ <=> Phylloquinol + NAD+ (R03816, EC 1.6.5.2). Catalysed by NAD(P)H dehydrogenase (quinone): CFN77_02245, CFN77_13950; NAD(P)H dehydrogenase (quinone): CFN77_04595, CFN77_19625; NAD(P)H dehydrogenase (quinone): CFN77_09155.
(S)-2-Acetolactate <=> (R)-Acetoin. (S)-2-Acetolactate <=> (R)-Acetoin + CO2 (R02948, EC 4.1.1.5). Catalysed by acetolactate decarboxylase: budA (CFN77_17360).
L-Valine <=> 3-Methyl-2-oxobutanoic acid. L-Valine + H2O + NAD+ <=> 3-Methyl-2-oxobutanoic acid + Ammonia + NADH + H+ (R01434, EC 1.4.1.9). Catalysed by leucine dehydrogenase: CFN77_11500.
L-Isoleucine <=> (S)-3-Methyl-2-oxopentanoic acid. L-Isoleucine + NAD+ + H2O <=> (S)-3-Methyl-2-oxopentanoic acid + Ammonia + NADH + H+ (R02196, EC 1.4.1.9). Catalysed by leucine dehydrogenase: CFN77_11500.
2-Oxoglutarate <=> Succinyl-CoA. 2-Oxoglutarate + CoA + NAD+ <=> Succinyl-CoA + CO2 + NADH + H+ (R08549, EC 1.2.1.105). Catalysed by 2-oxoglutarate dehydrogenase E1 component: sucA (CFN77_10050); dihydrolipoyl dehydrogenase: lpdA; 2-oxoglutarate dehydrogenase E2 component (dihydrolipoamide succinyltransferase): odhB (CFN77_10045).
L-Glutamate <=> 2-Oxoglutarate. 2 L-Glutamate + NADP+ <=> L-Glutamine + 2-Oxoglutarate + NADPH + H+ (R00114, EC 1.4.1.13). Catalysed by glutamate synthase (NADPH) large chain: CFN77_09810; glutamate synthase (NADPH) small chain: gltD (CFN77_09805).
L-Glutamate <=> L-Glutamyl 5-phosphate. ATP + L-Glutamate <=> ADP + L-Glutamyl 5-phosphate (R00239, EC 2.7.2.11). Catalysed by glutamate 5-kinase: CFN77_06710, proB (CFN77_09845).
L-Glutamate <=> N-Acetyl-L-glutamate. Acetyl-CoA + L-Glutamate <=> CoA + N-Acetyl-L-glutamate (R00259, EC 2.3.1.1). Catalysed by glutamate N-acetyltransferase / amino-acid N-acetyltransferase: argJ (CFN77_05565).
N-Acetyl-L-glutamate <=> N-Acetyl-L-glutamate 5-phosphate. ATP + N-Acetyl-L-glutamate <=> ADP + N-Acetyl-L-glutamate 5-phosphate (R02649, EC 2.7.2.8). Catalysed by acetylglutamate kinase: argB (CFN77_05570).
L-Glutamate + L-Aspartate 4-semialdehyde <=> 2-Oxoglutarate + L-2,4-Diaminobutanoate (R06977, EC 2.6.1.76). Catalysed by diaminobutyrate-2-oxoglutarate transaminase: CFN77_05440.
Links L-2,4-Diaminobutanoate and 1,3-Diaminopropane. L-2,4-Diaminobutanoate <=> 1,3-Diaminopropane + CO2 (R07650, EC 4.1.1.86). Catalysed by L-2,4-diaminobutyrate decarboxylase: CFN77_03815, CFN77_05445.
Uroporphyrinogen I <=> Coproporphyrinogen I. Uroporphyrinogen I <=> Coproporphyrinogen I + 4 CO2 (R04972, EC 4.1.1.37). Catalysed by uroporphyrinogen decarboxylase: hemE.
Coproporphyrinogen III <=> Coproporphyrin III. Coproporphyrinogen III + 3 Oxygen <=> Coproporphyrin III + 3 Hydrogen peroxide (R04178, EC 1.3.3.15). Catalysed by protoporphyrinogen/coproporphyrinogen III oxidase: hemY.
Heme <=> Heme O. Heme + H2O + trans,trans-Farnesyl diphosphate <=> Heme O + Diphosphate (R07411, EC 2.5.1.141). Catalysed by heme o synthase: CFN77_07580.
Heme O <=> Heme A. Heme O + H2O + 2 Acceptor <=> Heme A + 2 Reduced acceptor (R07412, EC 1.17.99.9). Catalysed by heme a synthase: CFN77_07575.
3-Phospho-D-glycerate <=> 3-Phospho-D-glyceroyl phosphate. ATP + 3-Phospho-D-glycerate <=> ADP + 3-Phospho-D-glyceroyl phosphate (R01512, EC 2.7.2.3). Catalysed by phosphoglycerate kinase: pgk (CFN77_16345).
3-Phospho-D-glycerate <=> 3-Phosphonooxypyruvate. 3-Phospho-D-glycerate + NAD+ <=> 3-Phosphonooxypyruvate + NADH + H+ (R01513, EC 1.1.1.95). Catalysed by D-3-phosphoglycerate dehydrogenase / 2-oxoglutarate reductase: CFN77_10940.
L-Serine <=> Pyruvate. L-Serine <=> Pyruvate + Ammonia (R00220, EC 4.3.1.17, 4.3.1.19). Catalysed by L-serine dehydratase: sdaAB (CFN77_08105), sdaAA (CFN77_08110); threonine dehydratase: ilvA (CFN77_10285).
L-Serine <=> O-Phospho-L-serine. O-Phospho-L-serine + H2O <=> L-Serine + Orthophosphate (R00582, EC 3.1.3.3). Catalysed by phosphoserine phosphatase: CFN77_13650.
O-Phospho-L-serine <=> 3-Phosphonooxypyruvate. O-Phospho-L-serine + 2-Oxoglutarate <=> 3-Phosphonooxypyruvate + L-Glutamate (R04173, EC 2.6.1.52). Catalysed by phosphoserine aminotransferase: serC (CFN77_05050).
L-Cystathionine <=> L-Cysteine. L-Cystathionine + H2O <=> L-Cysteine + Ammonia + 2-Oxobutanoate (R01001, EC 4.4.1.1). Catalysed by cystathionine gamma-lyase / homocysteine desulfhydrase: CFN77_12615.
L-Cystathionine <=> L-Homocysteine. L-Cystathionine + H2O <=> L-Homocysteine + Ammonia + Pyruvate (R01286, EC 4.4.1.13). Catalysed by cysteine-S-conjugate beta-lyase: metC (CFN77_05930); cysteine-S-conjugate beta-lyase: CFN77_15165.
L-Homocysteine <=> L-Methionine. 5-Methyltetrahydrofolate + L-Homocysteine <=> Tetrahydrofolate + L-Methionine (R00946, EC 2.1.1.13). Catalysed by 5-methyltetrahydrofolate--homocysteine methyltransferase: metH (CFN77_05480); methionine synthase / methylenetetrahydrofolate reductase (NADH): CFN77_05485.
2-(2'-Methylthio)ethylmalic acid <=> 3-(2'-Methylthio)ethylmalic acid (R08620, EC 4.2.1.170). Catalysed by 3-isopropylmalate/(R)-2-methylmalate dehydratase large subunit: leuC.
2-Oxo-5-methylthiopentanoic acid <=> Homomethionine. 2-Oxo-5-methylthiopentanoic acid + L-Amino acid <=> Homomethionine + 2-Oxo acid (R08622, EC 2.6.1.-). Catalysed by branched-chain amino acid aminotransferase: ilvE, CFN77_18485.
L-Homocysteine <=> L-Methionine. 5-Methyltetrahydropteroyltri-L-glutamate + L-Homocysteine <=> Tetrahydropteroyltri-L-glutamate + L-Methionine (R04405, EC 2.1.1.14). Catalysed by 5-methyltetrahydropteroyltriglutamate--homocysteine methyltransferase: metE (CFN77_06750).
L-Homocysteine <=> L-Methionine. S-Methyl-L-methionine + L-Homocysteine <=> 2 L-Methionine (R11063, EC 2.1.1.10). Catalysed by homocysteine S-methyltransferase: CFN77_01460.
D-Glycerate <=> 2-Phospho-D-glycerate. D-Glycerate + ATP <=> 2-Phospho-D-glycerate + ADP (R08572, EC 2.7.1.165). Catalysed by glycerate 2-kinase: CFN77_19115.
2-Phospho-D-glycerate <=> Phosphoenolpyruvate. 2-Phospho-D-glycerate <=> Phosphoenolpyruvate + H2O (R00658, EC 4.2.1.11). Catalysed by enolase 1/2/3: eno (CFN77_16330).
2-Phospho-D-glycerate <=> 3-Phospho-D-glycerate (R01518, EC 5.4.2.11, 5.4.2.12). Catalysed by 2,3-bisphosphoglycerate-dependent phosphoglycerate mutase: CFN77_04450; 2,3-bisphosphoglycerate-independent phosphoglycerate mutase: CFN77_16335.
Ammonia <=> L-Glutamine. L-Glutamine + H2O <=> L-Glutamate + Ammonia (R00256, EC 3.5.1.2, 6.3.5.5). Catalysed by glutaminase: CFN77_01555, glsA (CFN77_07550); carbamoyl-phosphate synthase large subunit: CFN77_05585, carB; carbamoyl-phosphate synthase small subunit: CFN77_05580, CFN77_07930; phosphoribosylformylglycinamidine synthase subunit PurQ / glutaminase: purQ (CFN77_03295).
L-Proline <=> (S)-1-Pyrroline-5-carboxylate. L-Proline + NAD+ <=> (S)-1-Pyrroline-5-carboxylate + NADH + H+ (R01248, EC 1.5.1.2). Catalysed by pyrroline-5-carboxylate reductase: proC (CFN77_09850), proC (CFN77_11305).
L-Proline <=> (S)-1-Pyrroline-5-carboxylate. L-Proline + NADP+ <=> (S)-1-Pyrroline-5-carboxylate + NADPH + H+ (R01251, EC 1.5.1.2). Catalysed by pyrroline-5-carboxylate reductase: proC.
L-Proline <=> (S)-1-Pyrroline-5-carboxylate. L-Proline + Quinone <=> (S)-1-Pyrroline-5-carboxylate + Hydroquinone (R01253, EC 1.5.5.2). Catalysed by proline dehydrogenase: CFN77_01910.
ATP + Glycerol <=> ADP + sn-Glycerol 3-phosphate (R00847, EC 2.7.1.30). Catalysed by glycerol kinase: glpK (CFN77_04720).
Links D-Glyceraldehyde and D-Glycerate. D-Glyceraldehyde + NAD+ + H2O <=> D-Glycerate + NADH + H+ (R01752, EC 1.2.1.3). Catalysed by aldehyde dehydrogenase (NAD+): CFN77_09595, CFN77_10025, CFN77_18185.
Links Triacylglycerol and 1,2-Diacyl-sn-glycerol. Triacylglycerol + H2O <=> 1,2-Diacyl-sn-glycerol + Fatty acid (R02250, EC 3.1.1.3). Catalysed by triacylglycerol lipase: CFN77_14045.

The pathway described above: Biosynthesis of secondary metabolites - Bacillus altitudinis
KEGG pathway balt01110
